SRR22360833_bin.19 (ParkinsonLab/Chicken_microbiome), a genome-scale metabolic model of an organism or community that the file does not name: subsystems with one or two reactions (part 1 of 2)

dipyrromethane cofactor biosynthesis
1. porphobilinogen:(4-[2-carboxyethyl]-3-[carboxymethyl]pyrrol-2-yl)methyltransferase (hydrolysing) (rxn00060_c0), EC 2.5.1.61, 4.3.1.8
   H2O + 4 Porphobilinogen -> 4 NH3 + Hydroxymethylbilane  (cytosol)
   Genes: k141_39342_8559_7753

glutathione-peroxide redox reactions
1. glutathione:NAD+ oxidoreductase (rxn00070_c0), EC 1.8.1.7, 1.6.4.2
   NAD + 2 GSH <-> H+ + NADH + Oxidized glutathione  (cytosol)
   Genes: k141_144605_9802_8480
2. glutathione:NADP+ oxidoreductase (rxn00086_c0), EC 1.8.1.7, 1.6.4.2
   2 GSH + NADP <-> H+ + Oxidized glutathione + NADPH  (cytosol)
   Genes: k141_144605_9802_8480

NAD salvage pathway III (to nicotinamide riboside)
1. NAD+ phosphohydrolase (rxn00076_c0), EC 3.6.1.23, 3.6.1.9, 3.6.1.19
   H2O + NAD -> 2 H+ + AMP + Nicotinamide ribonucleotide  (cytosol)
   Genes: k141_41842_255_779
2. Deamino-NAD+ nucleotidohydrolase (rxn02154_c0), EC 3.6.1.23, 3.6.1.9, 3.6.1.19
   H2O + Deamido-NAD -> 2 H+ + AMP + Nicotinate ribonucleotide  (cytosol)
   Genes: k141_41842_255_779

NAD salvage pathway II (PNC IV cycle)
1. NAD+ phosphohydrolase (rxn00076_c0), EC 3.6.1.23, 3.6.1.9, 3.6.1.19
   H2O + NAD -> 2 H+ + AMP + Nicotinamide ribonucleotide  (cytosol)
   Genes: k141_41842_255_779
2. Deamino-NAD+ nucleotidohydrolase (rxn02154_c0), EC 3.6.1.23, 3.6.1.9, 3.6.1.19
   H2O + Deamido-NAD -> 2 H+ + AMP + Nicotinate ribonucleotide  (cytosol)
   Genes: k141_41842_255_779

NAD salvage pathway I (PNC VI cycle)
1. NAD+ phosphohydrolase (rxn00076_c0), EC 3.6.1.23, 3.6.1.9, 3.6.1.19
   H2O + NAD -> 2 H+ + AMP + Nicotinamide ribonucleotide  (cytosol)
   Genes: k141_41842_255_779
2. Deamino-NAD+ nucleotidohydrolase (rxn02154_c0), EC 3.6.1.23, 3.6.1.9, 3.6.1.19
   H2O + Deamido-NAD -> 2 H+ + AMP + Nicotinate ribonucleotide  (cytosol)
   Genes: k141_41842_255_779

polyphosphate metabolism
1. polyphosphate kinase (rxn00104_c0), EC 2.7.4.1
   ATP + PPi <-> ADP + Triphosphate  (cytosol)
   Genes: k141_163916_5208_7208
2. polyphosphate kinase (rxn09176_c0), EC 2.7.4.1
   ATP + Phosphate -> PPi + ADP  (cytosol)
   Genes: k141_163916_5208_7208

lactate fermentation to acetate, CO2 and hydrogen (Desulfovibrionales)
1. (S)-Lactate:ferricytochrome-c 2-oxidoreductase (rxn00145_c0), EC 1.1.2.3
   2 Cytochrome c3+ + L-Lactate -> 2 H+ + Pyruvate + 2 Cytochrome c2+  (cytosol)
   Genes: k141_106829_2194_3201

L-carnitine degradation III
1. (S)-malate:NAD+ oxidoreductase (decarboxylating) (rxn00159_c0), EC 1.1.1.38
   NAD + L-Malate -> NADH + Pyruvate + CO2  (cytosol)
   Genes: k141_54950_3486_2302
2. oxaloacetate carboxy-lyase (pyruvate-forming) (rxn00162_c0), EC 1.1.1.40
   H+ + Oxaloacetate -> Pyruvate + CO2  (cytosol)
   Genes: k141_54950_3468_2299

L-malate degradation II
1. (S)-malate:NAD+ oxidoreductase (decarboxylating) (rxn00159_c0), EC 1.1.1.38
   NAD + L-Malate -> NADH + Pyruvate + CO2  (cytosol)
   Genes: k141_54950_3486_2302
2. oxaloacetate carboxy-lyase (pyruvate-forming) (rxn00162_c0), EC 1.1.1.40
   H+ + Oxaloacetate -> Pyruvate + CO2  (cytosol)
   Genes: k141_54950_3468_2299

methylgallate degradation
1. oxaloacetate carboxy-lyase (pyruvate-forming) (rxn00162_c0), EC 1.1.1.40
   H+ + Oxaloacetate -> Pyruvate + CO2  (cytosol)
   Genes: k141_54950_3468_2299

protocatechuate degradation I (meta-cleavage pathway)
1. oxaloacetate carboxy-lyase (pyruvate-forming) (rxn00162_c0), EC 1.1.1.40
   H+ + Oxaloacetate -> Pyruvate + CO2  (cytosol)
   Genes: k141_54950_3468_2299

D-serine degradation
1. D-serine ammonia-lyase (rxn00166_c0), EC 4.3.1.18, 4.2.1.14
   D-Serine -> NH3 + Pyruvate  (cytosol)
   Genes: k141_52029_1580_288

acetoacetate degradation (to acetyl CoA)
1. Acetyl-CoA:acetyl-CoA C-acetyltransferase (rxn00178_c0), EC 2.3.1.16, 2.3.1.9
   2 Acetyl-CoA <-> CoA + Acetoacetyl-CoA  (cytosol)
   Genes: k141_23824_975_2147
2. butanoyl-CoA:acetyl-CoA C-butanoyltransferase (rxn00874_c0), EC 2.3.1.9, 2.3.1.16
   Acetyl-CoA + Butyryl-CoA <-> CoA + 3-Oxohexanoyl-CoA  (cytosol)
   Genes: k141_23824_975_2147

pyruvate fermentation to butanoate
1. Acetyl-CoA:acetyl-CoA C-acetyltransferase (rxn00178_c0), EC 2.3.1.16, 2.3.1.9
   2 Acetyl-CoA <-> CoA + Acetoacetyl-CoA  (cytosol)
   Genes: k141_23824_975_2147
2. butanoyl-CoA:acetyl-CoA C-butanoyltransferase (rxn00874_c0), EC 2.3.1.9, 2.3.1.16
   Acetyl-CoA + Butyryl-CoA <-> CoA + 3-Oxohexanoyl-CoA  (cytosol)
   Genes: k141_23824_975_2147

L-glutamate degradation V (via hydroxyglutarate)
1. Acetyl-CoA:acetyl-CoA C-acetyltransferase (rxn00178_c0), EC 2.3.1.16, 2.3.1.9
   2 Acetyl-CoA <-> CoA + Acetoacetyl-CoA  (cytosol)
   Genes: k141_23824_975_2147
2. butanoyl-CoA:acetyl-CoA C-butanoyltransferase (rxn00874_c0), EC 2.3.1.9, 2.3.1.16
   Acetyl-CoA + Butyryl-CoA <-> CoA + 3-Oxohexanoyl-CoA  (cytosol)
   Genes: k141_23824_975_2147

L-lysine fermentation to acetate and butanoate
1. Acetyl-CoA:acetyl-CoA C-acetyltransferase (rxn00178_c0), EC 2.3.1.16, 2.3.1.9
   2 Acetyl-CoA <-> CoA + Acetoacetyl-CoA  (cytosol)
   Genes: k141_23824_975_2147
2. butanoyl-CoA:acetyl-CoA C-butanoyltransferase (rxn00874_c0), EC 2.3.1.9, 2.3.1.16
   Acetyl-CoA + Butyryl-CoA <-> CoA + 3-Oxohexanoyl-CoA  (cytosol)
   Genes: k141_23824_975_2147

polyhydroxybutanoate biosynthesis
1. Acetyl-CoA:acetyl-CoA C-acetyltransferase (rxn00178_c0), EC 2.3.1.16, 2.3.1.9
   2 Acetyl-CoA <-> CoA + Acetoacetyl-CoA  (cytosol)
   Genes: k141_23824_975_2147
2. butanoyl-CoA:acetyl-CoA C-butanoyltransferase (rxn00874_c0), EC 2.3.1.9, 2.3.1.16
   Acetyl-CoA + Butyryl-CoA <-> CoA + 3-Oxohexanoyl-CoA  (cytosol)
   Genes: k141_23824_975_2147

ethylmalonyl-CoA pathway
1. Acetyl-CoA:acetyl-CoA C-acetyltransferase (rxn00178_c0), EC 2.3.1.16, 2.3.1.9
   2 Acetyl-CoA <-> CoA + Acetoacetyl-CoA  (cytosol)
   Genes: k141_23824_975_2147
2. butanoyl-CoA:acetyl-CoA C-butanoyltransferase (rxn00874_c0), EC 2.3.1.9, 2.3.1.16
   Acetyl-CoA + Butyryl-CoA <-> CoA + 3-Oxohexanoyl-CoA  (cytosol)
   Genes: k141_23824_975_2147

pyruvate fermentation to acetone
1. Acetyl-CoA:acetyl-CoA C-acetyltransferase (rxn00178_c0), EC 2.3.1.16, 2.3.1.9
   2 Acetyl-CoA <-> CoA + Acetoacetyl-CoA  (cytosol)
   Genes: k141_23824_975_2147
2. butanoyl-CoA:acetyl-CoA C-butanoyltransferase (rxn00874_c0), EC 2.3.1.9, 2.3.1.16
   Acetyl-CoA + Butyryl-CoA <-> CoA + 3-Oxohexanoyl-CoA  (cytosol)
   Genes: k141_23824_975_2147

pyruvate fermentation to hexanol (engineered)
1. Acetyl-CoA:acetyl-CoA C-acetyltransferase (rxn00178_c0), EC 2.3.1.16, 2.3.1.9
   2 Acetyl-CoA <-> CoA + Acetoacetyl-CoA  (cytosol)
   Genes: k141_23824_975_2147
2. butanoyl-CoA:acetyl-CoA C-butanoyltransferase (rxn00874_c0), EC 2.3.1.9, 2.3.1.16
   Acetyl-CoA + Butyryl-CoA <-> CoA + 3-Oxohexanoyl-CoA  (cytosol)
   Genes: k141_23824_975_2147

isopropanol biosynthesis (engineered)
1. Acetyl-CoA:acetyl-CoA C-acetyltransferase (rxn00178_c0), EC 2.3.1.16, 2.3.1.9
   2 Acetyl-CoA <-> CoA + Acetoacetyl-CoA  (cytosol)
   Genes: k141_23824_975_2147
2. butanoyl-CoA:acetyl-CoA C-butanoyltransferase (rxn00874_c0), EC 2.3.1.9, 2.3.1.16
   Acetyl-CoA + Butyryl-CoA <-> CoA + 3-Oxohexanoyl-CoA  (cytosol)
   Genes: k141_23824_975_2147

pyruvate fermentation to butanol II (engineered)
1. Acetyl-CoA:acetyl-CoA C-acetyltransferase (rxn00178_c0), EC 2.3.1.16, 2.3.1.9
   2 Acetyl-CoA <-> CoA + Acetoacetyl-CoA  (cytosol)
   Genes: k141_23824_975_2147
2. butanoyl-CoA:acetyl-CoA C-butanoyltransferase (rxn00874_c0), EC 2.3.1.9, 2.3.1.16
   Acetyl-CoA + Butyryl-CoA <-> CoA + 3-Oxohexanoyl-CoA  (cytosol)
   Genes: k141_23824_975_2147

(R)- and (S)-3-hydroxybutanoate biosynthesis (engineered)
1. Acetyl-CoA:acetyl-CoA C-acetyltransferase (rxn00178_c0), EC 2.3.1.16, 2.3.1.9
   2 Acetyl-CoA <-> CoA + Acetoacetyl-CoA  (cytosol)
   Genes: k141_23824_975_2147
2. butanoyl-CoA:acetyl-CoA C-butanoyltransferase (rxn00874_c0), EC 2.3.1.9, 2.3.1.16
   Acetyl-CoA + Butyryl-CoA <-> CoA + 3-Oxohexanoyl-CoA  (cytosol)
   Genes: k141_23824_975_2147

2-methylpropene degradation
1. Acetyl-CoA:acetyl-CoA C-acetyltransferase (rxn00178_c0), EC 2.3.1.16, 2.3.1.9
   2 Acetyl-CoA <-> CoA + Acetoacetyl-CoA  (cytosol)
   Genes: k141_23824_975_2147
2. butanoyl-CoA:acetyl-CoA C-butanoyltransferase (rxn00874_c0), EC 2.3.1.9, 2.3.1.16
   Acetyl-CoA + Butyryl-CoA <-> CoA + 3-Oxohexanoyl-CoA  (cytosol)
   Genes: k141_23824_975_2147

methyl tert-butyl ether degradation
1. Acetyl-CoA:acetyl-CoA C-acetyltransferase (rxn00178_c0), EC 2.3.1.16, 2.3.1.9
   2 Acetyl-CoA <-> CoA + Acetoacetyl-CoA  (cytosol)
   Genes: k141_23824_975_2147
2. butanoyl-CoA:acetyl-CoA C-butanoyltransferase (rxn00874_c0), EC 2.3.1.9, 2.3.1.16
   Acetyl-CoA + Butyryl-CoA <-> CoA + 3-Oxohexanoyl-CoA  (cytosol)
   Genes: k141_23824_975_2147

PWY-8425
1. Acetyl-CoA:acetyl-CoA C-acetyltransferase (rxn00178_c0), EC 2.3.1.16, 2.3.1.9
   2 Acetyl-CoA <-> CoA + Acetoacetyl-CoA  (cytosol)
   Genes: k141_23824_975_2147
2. butanoyl-CoA:acetyl-CoA C-butanoyltransferase (rxn00874_c0), EC 2.3.1.9, 2.3.1.16
   Acetyl-CoA + Butyryl-CoA <-> CoA + 3-Oxohexanoyl-CoA  (cytosol)
   Genes: k141_23824_975_2147

L-proline biosynthesis I
1. ATP:L-glutamate 5-phosphotransferase (rxn00179_c0), EC 2.7.2.11
   ATP + L-Glutamate <-> ADP + L-Glutamyl 5-phosphate  (cytosol)
   Genes: k141_32260_1412_2173

guanosine ribonucleotides de novo biosynthesis
1. ATP:GMP phosphotransferase (rxn00239_c0), EC 2.7.4.8
   H+ + ATP + GMP <-> ADP + GDP  (cytosol)
   Genes: k141_40608_18174_17605
2. ATP:(d)GMP phosphotransferase (rxn01509_c0), EC 2.7.4.8
   H+ + ATP + dGMP <-> ADP + dGDP  (cytosol)
   Genes: k141_40608_18174_17605

glycine biosynthesis III
1. L-Alanine:glyoxylate aminotransferase (rxn00272_c0), EC 2.6.1.44
   L-Alanine + Glyoxalate -> Pyruvate + Glycine  (cytosol)
   Genes: k141_82924_13933_15093

L-alanine degradation I
1. alanine racemase (rxn00283_c0), EC 5.1.1.10, 5.1.1.1
   L-Alanine <-> D-Alanine  (cytosol)
   Genes: k141_119099_4276_5379

ansatrienin biosynthesis
1. alanine racemase (rxn00283_c0), EC 5.1.1.10, 5.1.1.1
   L-Alanine <-> D-Alanine  (cytosol)
   Genes: k141_119099_4276_5379

PWY-8072
1. alanine racemase (rxn00283_c0), EC 5.1.1.10, 5.1.1.1
   L-Alanine <-> D-Alanine  (cytosol)
   Genes: k141_119099_4276_5379

UDP-N-acetyl-D-galactosamine biosynthesis I
1. UDP-N-acetyl-D-glucosamine 4-epimerase (rxn00295_c0), EC 5.1.3.7
   UDP-N-acetylglucosamine <-> UDP-N-acetyl-D-galactosamine  (cytosol)
   Genes: k141_39206_3160_4173

teichuronic acid biosynthesis (B. subtilis 168)
1. UDP-N-acetyl-D-glucosamine 4-epimerase (rxn00295_c0), EC 5.1.3.7
   UDP-N-acetylglucosamine <-> UDP-N-acetyl-D-galactosamine  (cytosol)
   Genes: k141_39206_3160_4173

L-lysine degradation V
1. lysine racemase (rxn00320_c0), EC 5.1.1.10, 5.1.1.5
   L-Lysine <-> D-Lysine  (cytosol)
   Genes: k141_39875_25208_24141
2. L-2-Aminoadipate:2-oxoglutarate aminotransferase (rxn01423_c0), EC 2.6.1.39
   2-Oxoglutarate + L-2-Aminoadipate <-> L-Glutamate + 2-Oxoadipate  (cytosol)
   Genes: k141_97355_7554_6382

L-asparagine biosynthesis I
1. L-Aspartate:ammonia ligase (AMP-forming) (rxn00340_c0), EC 6.3.1.1
   NH3 + ATP + L-Aspartate -> 2 H+ + AMP + PPi + L-Asparagine  (cytosol)
   Genes: k141_198924_7322_6327

L-asparagine biosynthesis II
1. L-Aspartate:ammonia ligase (AMP-forming) (rxn00340_c0), EC 6.3.1.1
   NH3 + ATP + L-Aspartate -> 2 H+ + AMP + PPi + L-Asparagine  (cytosol)
   Genes: k141_198924_7322_6327

L-asparagine degradation I
1. L-Asparagine amidohydrolase (rxn00342_c0), EC 3.5.1.38, 3.5.1.1
   H2O + L-Asparagine -> NH3 + L-Aspartate  (cytosol)
   Genes: k141_71138_3_887

PWY-8402
1. L-Asparagine amidohydrolase (rxn00342_c0), EC 3.5.1.38, 3.5.1.1
   H2O + L-Asparagine -> NH3 + L-Aspartate  (cytosol)
   Genes: k141_71138_3_887

CMP phosphorylation
1. ATP:CMP phosphotransferase (rxn00364_c0), EC 2.7.4.22, 2.7.4.14, 2.7.4.5
   H+ + ATP + CMP -> ADP + CDP  (cytosol)
   Genes: k141_118462_4713_5423 or k141_175395_1850_1179
2. ATP:dCMP phosphotransferase (rxn01219_c0), EC 2.7.4.22, 2.7.4.14, 2.7.4.5
   H+ + ATP + dCMP <-> ADP + dCDP  (cytosol)
   Genes: k141_118462_4713_5423 or k141_175395_1850_1179

L-ornithine degradation II (Stickland reaction)
1. ornithine racemase (rxn00472_c0), EC 5.1.1.10, 5.1.1.12
   Ornithine <-> D-Ornithine  (cytosol)
   Genes: k141_39875_25208_24141

staphyloferrin A biosynthesis
1. ornithine racemase (rxn00472_c0), EC 5.1.1.10, 5.1.1.12
   Ornithine <-> D-Ornithine  (cytosol)
   Genes: k141_39875_25208_24141

L-tryptophan degradation II (via pyruvate)
1. L-tryptophan indole-lyase (deaminating; pyruvate-forming) (rxn00473_c0), EC 4.1.99.1
   H2O + L-Tryptophan -> NH3 + Pyruvate + indol  (cytosol)
   Genes: k141_100213_15470_14106

L-tyrosine degradation II
1. L-Tryptophan:2-oxoglutarate aminotransferase (rxn00483_c0), EC 2.6.1.1, 2.6.1.57, 2.6.1.27
   2-Oxoglutarate + L-Tryptophan <-> L-Glutamate + Indolepyruvate  (cytosol)
   Genes: k141_158687_6687_5470
2. 5-Hydroxy-L-tryptophan:2-oxoglutarate aminotransferase (rxn01947_c0), EC 2.6.1.1, 2.6.1.57, 2.6.1.27
   2-Oxoglutarate + 5-Hydroxy-L-tryptophan <-> L-Glutamate + 5-Hydroxyindolepyruvate  (cytosol)
   Genes: k141_158687_6687_5470

4-hydroxyphenylpyruvate biosynthesis
1. L-Tryptophan:2-oxoglutarate aminotransferase (rxn00483_c0), EC 2.6.1.1, 2.6.1.57, 2.6.1.27
   2-Oxoglutarate + L-Tryptophan <-> L-Glutamate + Indolepyruvate  (cytosol)
   Genes: k141_158687_6687_5470
2. 5-Hydroxy-L-tryptophan:2-oxoglutarate aminotransferase (rxn01947_c0), EC 2.6.1.1, 2.6.1.57, 2.6.1.27
   2-Oxoglutarate + 5-Hydroxy-L-tryptophan <-> L-Glutamate + 5-Hydroxyindolepyruvate  (cytosol)
   Genes: k141_158687_6687_5470

L-tyrosine degradation IV (to 4-methylphenol)
1. L-Tryptophan:2-oxoglutarate aminotransferase (rxn00483_c0), EC 2.6.1.1, 2.6.1.57, 2.6.1.27
   2-Oxoglutarate + L-Tryptophan <-> L-Glutamate + Indolepyruvate  (cytosol)
   Genes: k141_158687_6687_5470
2. 5-Hydroxy-L-tryptophan:2-oxoglutarate aminotransferase (rxn01947_c0), EC 2.6.1.1, 2.6.1.57, 2.6.1.27
   2-Oxoglutarate + 5-Hydroxy-L-tryptophan <-> L-Glutamate + 5-Hydroxyindolepyruvate  (cytosol)
   Genes: k141_158687_6687_5470

indole-3-acetate biosynthesis VI (bacteria)
1. L-Tryptophan:2-oxoglutarate aminotransferase (rxn00483_c0), EC 2.6.1.1, 2.6.1.57, 2.6.1.27
   2-Oxoglutarate + L-Tryptophan <-> L-Glutamate + Indolepyruvate  (cytosol)
   Genes: k141_158687_6687_5470
2. 5-Hydroxy-L-tryptophan:2-oxoglutarate aminotransferase (rxn01947_c0), EC 2.6.1.1, 2.6.1.57, 2.6.1.27
   2-Oxoglutarate + 5-Hydroxy-L-tryptophan <-> L-Glutamate + 5-Hydroxyindolepyruvate  (cytosol)
   Genes: k141_158687_6687_5470

L-tryptophan degradation IV (via indole-3-lactate)
1. L-Tryptophan:2-oxoglutarate aminotransferase (rxn00483_c0), EC 2.6.1.1, 2.6.1.57, 2.6.1.27
   2-Oxoglutarate + L-Tryptophan <-> L-Glutamate + Indolepyruvate  (cytosol)
   Genes: k141_158687_6687_5470
2. 5-Hydroxy-L-tryptophan:2-oxoglutarate aminotransferase (rxn01947_c0), EC 2.6.1.1, 2.6.1.57, 2.6.1.27
   2-Oxoglutarate + 5-Hydroxy-L-tryptophan <-> L-Glutamate + 5-Hydroxyindolepyruvate  (cytosol)
   Genes: k141_158687_6687_5470

L-tyrosine biosynthesis I
1. L-Tryptophan:2-oxoglutarate aminotransferase (rxn00483_c0), EC 2.6.1.1, 2.6.1.57, 2.6.1.27
   2-Oxoglutarate + L-Tryptophan <-> L-Glutamate + Indolepyruvate  (cytosol)
   Genes: k141_158687_6687_5470
2. 5-Hydroxy-L-tryptophan:2-oxoglutarate aminotransferase (rxn01947_c0), EC 2.6.1.1, 2.6.1.57, 2.6.1.27
   2-Oxoglutarate + 5-Hydroxy-L-tryptophan <-> L-Glutamate + 5-Hydroxyindolepyruvate  (cytosol)
   Genes: k141_158687_6687_5470

L-homophenylalanine biosynthesis
1. L-Phenylalanine:2-oxoglutarate aminotransferase (rxn00493_c0), EC 2.6.1.1, 2.6.1.57, 2.6.1.27
   2-Oxoglutarate + L-Phenylalanine <-> L-Glutamate + Phenylpyruvate  (cytosol)
   Genes: k141_158687_6687_5470

trans-cinnamoyl-CoA biosynthesis
1. L-phenylalanine ammonia-lyase (trans-cinnamate-forming) (rxn00495_c0), EC 4.3.1.23, 4.3.1.25
   L-Phenylalanine -> NH3 + (E)-Cinnamate  (cytosol)
   Genes: k141_7256_3341_1809

coumarins biosynthesis (engineered)
1. L-phenylalanine ammonia-lyase (trans-cinnamate-forming) (rxn00495_c0), EC 4.3.1.23, 4.3.1.25
   L-Phenylalanine -> NH3 + (E)-Cinnamate  (cytosol)
   Genes: k141_7256_3341_1809
2. L-tyrosine ammonia-lyase (trans-p-hydroxycinnamate-forming) (rxn00530_c0), EC 4.3.1.23, 4.3.1.25
   L-Tyrosine -> NH3 + 4-Coumarate  (cytosol)
   Genes: k141_7256_3341_1809

D-xylose degradation IV
1. Glycolate:NAD+ oxidoreductase (rxn00512_c0), EC 1.1.1.29
   NAD + Glycolate -> H+ + NADH + Glyoxalate  (cytosol)
   Genes: k141_149941_905_1864
2. D-Glycerate:NAD+ 2-oxidoreductase (rxn01011_c0), EC 1.1.1.81
   NAD + Glycerate <-> H+ + NADH + Hydroxypyruvate  (cytosol)
   Genes: k141_149941_905_1864

glycine biosynthesis IV
1. L-threonine acetaldehyde-lyase (glycine-forming) (rxn00541_c0), EC 4.1.2.48, 4.1.2.5
   L-Threonine -> Glycine + Acetaldehyde  (cytosol)
   Genes: k141_108479_2876_1827 or k141_56568_2691_1678 or k141_73747_579_1571
2. L-Allothreonine acetaldehyde-lyase (rxn04142_c0), EC 4.1.2.48, 4.1.2.5
   L-Allothreonine <-> Glycine + Acetaldehyde  (cytosol)
   Genes: k141_108479_2876_1827 or k141_56568_2691_1678 or k141_73747_579_1571

L-threonine degradation IV
1. L-threonine acetaldehyde-lyase (glycine-forming) (rxn00541_c0), EC 4.1.2.48, 4.1.2.5
   L-Threonine -> Glycine + Acetaldehyde  (cytosol)
   Genes: k141_108479_2876_1827 or k141_56568_2691_1678 or k141_73747_579_1571
2. L-Allothreonine acetaldehyde-lyase (rxn04142_c0), EC 4.1.2.48, 4.1.2.5
   L-Allothreonine <-> Glycine + Acetaldehyde  (cytosol)
   Genes: k141_108479_2876_1827 or k141_56568_2691_1678 or k141_73747_579_1571

pentose phosphate pathway (non-oxidative branch) II
1. diphosphate:D-fructose-6-phosphate 1-phosphotransferase (rxn00551_c0), EC 2.7.1.90
   PPi + D-fructose-6-phosphate -> H+ + Phosphate + D-fructose-1,6-bisphosphate  (cytosol)
   Genes: k141_158687_759_1952
2. diphosphate:beta-D-fructose-6-phosphate 1-phosphotransferase (rxn15298_c0), EC 2.7.1.90
   PPi + 6-O-phosphonato-beta-D-fructofuranose -> H+ + Phosphate + 1,6-di-O-phosphonato-beta-D-fructofuranose  (cytosol)
   Genes: k141_158687_759_1952

sucrose degradation III (sucrose invertase)
1. sucrose glucohydrolase (rxn00575_c0), EC 3.2.1.26, 3.2.1.48
   H2O + Sucrose -> D-Glucose + D-Fructose  (cytosol)
   Genes: k141_3248_28925_30610 or k141_53202_5921_4335
2. sucrose alpha-glucohydrolase (rxn15069_c0), EC 3.2.1.26, 3.2.1.48
   H2O + Sucrose -> ALPHA-D-GLUCOSE + FRUCTOSE  (cytosol)
   Genes: k141_3248_28925_30610

sucrose degradation IV (sucrose phosphorylase)
1. sucrose:phosphate alpha-D-glucosyltransferase (rxn00577_c0), EC 2.4.1.7
   Phosphate + Sucrose -> Glucose-1-phosphate + D-Fructose  (cytosol)
   Genes: k141_133836_5993_4581

phenylacetate degradation I (aerobic)
1. Succinyl-CoA:acetyl-CoA C-acyltransferase (rxn00598_c0), EC 2.3.1.9, 2.3.1.16
   CoA + 3-Oxoadipyl-CoA -> Acetyl-CoA + Succinyl-CoA  (cytosol)
   Genes: k141_23824_975_2147

benzoyl-CoA degradation I (aerobic)
1. Succinyl-CoA:acetyl-CoA C-acyltransferase (rxn00598_c0), EC 2.3.1.9, 2.3.1.16
   CoA + 3-Oxoadipyl-CoA -> Acetyl-CoA + Succinyl-CoA  (cytosol)
   Genes: k141_23824_975_2147

3-oxoadipate degradation
1. Succinyl-CoA:acetyl-CoA C-acyltransferase (rxn00598_c0), EC 2.3.1.9, 2.3.1.16
   CoA + 3-Oxoadipyl-CoA -> Acetyl-CoA + Succinyl-CoA  (cytosol)
   Genes: k141_23824_975_2147

4-methylcatechol degradation (ortho cleavage)
1. Succinyl-CoA:acetyl-CoA C-acyltransferase (rxn00598_c0), EC 2.3.1.9, 2.3.1.16
   CoA + 3-Oxoadipyl-CoA -> Acetyl-CoA + Succinyl-CoA  (cytosol)
   Genes: k141_23824_975_2147

adipate biosynthesis
1. Succinyl-CoA:acetyl-CoA C-acyltransferase (rxn00598_c0), EC 2.3.1.9, 2.3.1.16
   CoA + 3-Oxoadipyl-CoA -> Acetyl-CoA + Succinyl-CoA  (cytosol)
   Genes: k141_23824_975_2147

adipate degradation
1. Succinyl-CoA:acetyl-CoA C-acyltransferase (rxn00598_c0), EC 2.3.1.9, 2.3.1.16
   CoA + 3-Oxoadipyl-CoA -> Acetyl-CoA + Succinyl-CoA  (cytosol)
   Genes: k141_23824_975_2147

trehalose degradation I (low osmolarity)
1. alpha,alpha-Trehalose-6-phosphate phosphoglucohydrolase (rxn00606_c0), EC 3.2.1.93
   H2O + Trehalose 6-phosphate -> D-Glucose + D-glucose-6-phosphate  (cytosol)
   Genes: k141_53202_5921_4335
2. R06113 (rxn15074_c0), EC 3.2.1.93
   H2O + Trehalose 6-phosphate -> beta-D-Glucose + beta-D-Glucose 6-phosphate  (cytosol)
   Genes: k141_53202_5921_4335

L-cysteine degradation III
1. L-Cysteine:2-oxoglutarate aminotransferase (rxn00647_c0), EC 2.6.1.1
   2-Oxoglutarate + L-Cysteine <-> L-Glutamate + Mercaptopyruvate  (cytosol)
   Genes: k141_158687_6687_5470

PWY3
1. L-cysteinylglycine dipeptidase (rxn00650_c0), EC 3.4.13.18
   H2O + Cys-Gly -> Glycine + L-Cysteine  (cytosol)
   Genes: k141_198924_6256_4847

glycine biosynthesis I
1. 5,10-Methylenetetrahydrofolate:glycine hydroxymethyltransferase (rxn00692_c0), EC 2.1.2.1
   H2O + Glycine + 5-10-Methylenetetrahydrofolate <-> L-Serine + Tetrahydrofolate  (cytosol)
   Genes: k141_153631_4284_3052
2. 5,10-methylenetetrahydromethanopterin:glycine hydroxymethyltransferase (rxn15964_c0), EC 2.1.2.1
   L-Serine + H4MPT -> H2O + Glycine + 5,10-Methylenetetrahydromethanopterin  (cytosol)
   Genes: k141_153631_4284_3052 Closed in the default model.

folate polyglutamylation
1. 5,10-Methylenetetrahydrofolate:glycine hydroxymethyltransferase (rxn00692_c0), EC 2.1.2.1
   H2O + Glycine + 5-10-Methylenetetrahydrofolate <-> L-Serine + Tetrahydrofolate  (cytosol)
   Genes: k141_153631_4284_3052
2. 5,10-methylenetetrahydromethanopterin:glycine hydroxymethyltransferase (rxn15964_c0), EC 2.1.2.1
   L-Serine + H4MPT -> H2O + Glycine + 5,10-Methylenetetrahydromethanopterin  (cytosol)
   Genes: k141_153631_4284_3052 Closed in the default model.

glycine betaine degradation I
1. 5,10-Methylenetetrahydrofolate:glycine hydroxymethyltransferase (rxn00692_c0), EC 2.1.2.1
   H2O + Glycine + 5-10-Methylenetetrahydrofolate <-> L-Serine + Tetrahydrofolate  (cytosol)
   Genes: k141_153631_4284_3052
2. 5,10-methylenetetrahydromethanopterin:glycine hydroxymethyltransferase (rxn15964_c0), EC 2.1.2.1
   L-Serine + H4MPT -> H2O + Glycine + 5,10-Methylenetetrahydromethanopterin  (cytosol)
   Genes: k141_153631_4284_3052 Closed in the default model.

glycine betaine degradation III
1. 5,10-Methylenetetrahydrofolate:glycine hydroxymethyltransferase (rxn00692_c0), EC 2.1.2.1
   H2O + Glycine + 5-10-Methylenetetrahydrofolate <-> L-Serine + Tetrahydrofolate  (cytosol)
   Genes: k141_153631_4284_3052
2. 5,10-methylenetetrahydromethanopterin:glycine hydroxymethyltransferase (rxn15964_c0), EC 2.1.2.1
   L-Serine + H4MPT -> H2O + Glycine + 5,10-Methylenetetrahydromethanopterin  (cytosol)
   Genes: k141_153631_4284_3052 Closed in the default model.

pyrimidine nucleobases salvage I
1. UMP:diphosphate phospho-alpha-D-ribosyltransferase (rxn00711_c0), EC 2.4.2.9
   Uracil + PRPP -> H+ + PPi + UMP  (cytosol)
   Genes: k141_170793_2117_2749

ethanol degradation I
1. Glycerol:NAD+ oxidoreductase (rxn00763_c0), EC 1.1.1.21, 1.1.1.139
   NAD + Glycerol <-> H+ + NADH + D-Glyceraldehyde  (cytosol)
   Genes: k141_23824_2171_3280

acetylene degradation
1. Glycerol:NAD+ oxidoreductase (rxn00763_c0), EC 1.1.1.21, 1.1.1.139
   NAD + Glycerol <-> H+ + NADH + D-Glyceraldehyde  (cytosol)
   Genes: k141_23824_2171_3280

ethanolamine utilization
1. Glycerol:NAD+ oxidoreductase (rxn00763_c0), EC 1.1.1.21, 1.1.1.139
   NAD + Glycerol <-> H+ + NADH + D-Glyceraldehyde  (cytosol)
   Genes: k141_23824_2171_3280

L-tryptophan degradation V (side chain pathway)
1. Glycerol:NAD+ oxidoreductase (rxn00763_c0), EC 1.1.1.21, 1.1.1.139
   NAD + Glycerol <-> H+ + NADH + D-Glyceraldehyde  (cytosol)
   Genes: k141_23824_2171_3280

pyruvate fermentation to ethanol I
1. Glycerol:NAD+ oxidoreductase (rxn00763_c0), EC 1.1.1.21, 1.1.1.139
   NAD + Glycerol <-> H+ + NADH + D-Glyceraldehyde  (cytosol)
   Genes: k141_23824_2171_3280

pyruvate fermentation to ethanol II
1. Glycerol:NAD+ oxidoreductase (rxn00763_c0), EC 1.1.1.21, 1.1.1.139
   NAD + Glycerol <-> H+ + NADH + D-Glyceraldehyde  (cytosol)
   Genes: k141_23824_2171_3280

pyruvate fermentation to ethanol III
1. Glycerol:NAD+ oxidoreductase (rxn00763_c0), EC 1.1.1.21, 1.1.1.139
   NAD + Glycerol <-> H+ + NADH + D-Glyceraldehyde  (cytosol)
   Genes: k141_23824_2171_3280

ethanol degradation II
1. Glycerol:NAD+ oxidoreductase (rxn00763_c0), EC 1.1.1.21, 1.1.1.139
   NAD + Glycerol <-> H+ + NADH + D-Glyceraldehyde  (cytosol)
   Genes: k141_23824_2171_3280

3-methylbutanol biosynthesis (engineered)
1. Glycerol:NAD+ oxidoreductase (rxn00763_c0), EC 1.1.1.21, 1.1.1.139
   NAD + Glycerol <-> H+ + NADH + D-Glyceraldehyde  (cytosol)
   Genes: k141_23824_2171_3280

(S)-propane-1,2-diol degradation
1. Glycerol:NAD+ oxidoreductase (rxn00763_c0), EC 1.1.1.21, 1.1.1.139
   NAD + Glycerol <-> H+ + NADH + D-Glyceraldehyde  (cytosol)
   Genes: k141_23824_2171_3280

pyruvate fermentation to isobutanol (engineered)
1. Glycerol:NAD+ oxidoreductase (rxn00763_c0), EC 1.1.1.21, 1.1.1.139
   NAD + Glycerol <-> H+ + NADH + D-Glyceraldehyde  (cytosol)
   Genes: k141_23824_2171_3280

butanol and isobutanol biosynthesis (engineered)
1. Glycerol:NAD+ oxidoreductase (rxn00763_c0), EC 1.1.1.21, 1.1.1.139
   NAD + Glycerol <-> H+ + NADH + D-Glyceraldehyde  (cytosol)
   Genes: k141_23824_2171_3280

PRPP biosynthesis
1. ATP:D-ribose-5-phosphate diphosphotransferase (rxn00770_c0), EC 2.7.6.1
   ATP + ribose-5-phosphate -> H+ + AMP + PRPP  (cytosol)
   Genes: k141_166501_7956_7003
2. ATP:D-ribose-5-phosphate diphosphotransferase (rxn15108_c0), EC 2.7.6.1
   ATP + alpha-D-Ribose 5-phosphate -> H+ + AMP + PRPP  (cytosol)
   Genes: k141_166501_7956_7003

urea cycle
1. 2-(Nomega-L-arginino)succinate arginine-lyase (fumarate-forming) (rxn00802_c0), EC 4.3.2.1
   L-Argininosuccinate <-> L-Arginine + Fumarate  (cytosol)
   Genes: k141_155697_3752_5095

L-arginine biosynthesis IV (archaebacteria)
1. 2-(Nomega-L-arginino)succinate arginine-lyase (fumarate-forming) (rxn00802_c0), EC 4.3.2.1
   L-Argininosuccinate <-> L-Arginine + Fumarate  (cytosol)
   Genes: k141_155697_3752_5095

L-histidine degradation I
1. L-histidine ammonia-lyase (urocanate-forming) (rxn00867_c0), EC 4.3.1.3
   L-Histidine -> NH3 + Urocanate  (cytosol)
   Genes: k141_7256_3341_1809
2. 4-imidazolone-5-propanoate amidohydrolase (rxn01642_c0), EC 3.5.2.7
   H2O + H+ + 4-Imidazolone-5-propanoate -> N-Formimino-L-glutamate  (cytosol)
   Genes: k141_3248_392_1609

L-histidine degradation II
1. L-histidine ammonia-lyase (urocanate-forming) (rxn00867_c0), EC 4.3.1.3
   L-Histidine -> NH3 + Urocanate  (cytosol)
   Genes: k141_7256_3341_1809
2. 4-imidazolone-5-propanoate amidohydrolase (rxn01642_c0), EC 3.5.2.7
   H2O + H+ + 4-Imidazolone-5-propanoate -> N-Formimino-L-glutamate  (cytosol)
   Genes: k141_3248_392_1609

reductive acetyl coenzyme A pathway I (homoacetogenic bacteria)
1. 5,10-methylenetetrahydrofolate:NADP+ oxidoreductase (rxn00907_c0), EC 1.5.1.5
   NADP + 5-10-Methylenetetrahydrofolate <-> NADPH + 5-10-Methenyltetrahydrofolate  (cytosol)
   Genes: k141_206544_1696_2559
2. 5,10-Methenyltetrahydrofolate 5-hydrolase(decyclizing) (rxn01211_c0), EC 3.5.4.9
   H2O + 5-10-Methenyltetrahydrofolate <-> H+ + 10-Formyltetrahydrofolate  (cytosol)
   Genes: k141_206544_1696_2559

formate assimilation into 5,10-methylenetetrahydrofolate
1. 5,10-methylenetetrahydrofolate:NADP+ oxidoreductase (rxn00907_c0), EC 1.5.1.5
   NADP + 5-10-Methylenetetrahydrofolate <-> NADPH + 5-10-Methenyltetrahydrofolate  (cytosol)
   Genes: k141_206544_1696_2559
2. 5,10-Methenyltetrahydrofolate 5-hydrolase(decyclizing) (rxn01211_c0), EC 3.5.4.9
   H2O + 5-10-Methenyltetrahydrofolate <-> H+ + 10-Formyltetrahydrofolate  (cytosol)
   Genes: k141_206544_1696_2559

formaldehyde oxidation VII (THF pathway)
1. 5,10-methylenetetrahydrofolate:NADP+ oxidoreductase (rxn00907_c0), EC 1.5.1.5
   NADP + 5-10-Methylenetetrahydrofolate <-> NADPH + 5-10-Methenyltetrahydrofolate  (cytosol)
   Genes: k141_206544_1696_2559
2. 5,10-Methenyltetrahydrofolate 5-hydrolase(decyclizing) (rxn01211_c0), EC 3.5.4.9
   H2O + 5-10-Methenyltetrahydrofolate <-> H+ + 10-Formyltetrahydrofolate  (cytosol)
   Genes: k141_206544_1696_2559

reductive glycine pathway of autotrophic CO2 fixation
1. 5,10-methylenetetrahydrofolate:NADP+ oxidoreductase (rxn00907_c0), EC 1.5.1.5
   NADP + 5-10-Methylenetetrahydrofolate <-> NADPH + 5-10-Methenyltetrahydrofolate  (cytosol)
   Genes: k141_206544_1696_2559
2. 5,10-Methenyltetrahydrofolate 5-hydrolase(decyclizing) (rxn01211_c0), EC 3.5.4.9
   H2O + 5-10-Methenyltetrahydrofolate <-> H+ + 10-Formyltetrahydrofolate  (cytosol)
   Genes: k141_206544_1696_2559

LWP-GS
1. 5,10-methylenetetrahydrofolate:NADP+ oxidoreductase (rxn00907_c0), EC 1.5.1.5
   NADP + 5-10-Methylenetetrahydrofolate <-> NADPH + 5-10-Methenyltetrahydrofolate  (cytosol)
   Genes: k141_206544_1696_2559
2. 5,10-Methenyltetrahydrofolate 5-hydrolase(decyclizing) (rxn01211_c0), EC 3.5.4.9
   H2O + 5-10-Methenyltetrahydrofolate <-> H+ + 10-Formyltetrahydrofolate  (cytosol)
   Genes: k141_206544_1696_2559

guanine and guanosine salvage II
1. GMP:diphosphate 5-phospho-alpha-D-ribosyltransferase (rxn00915_c0), EC 2.4.2.22
   PRPP + Guanine -> H+ + PPi + GMP  (cytosol)
2. XMP:pyrophosphate phosphoribosyltransferase (rxn01544_c0), EC 2.4.2.22
   PRPP + XAN -> H+ + PPi + XMP  (cytosol)
   Genes: k141_112510_10067_10642

adenine and adenosine salvage II
1. GMP:diphosphate 5-phospho-alpha-D-ribosyltransferase (rxn00915_c0), EC 2.4.2.22
   PRPP + Guanine -> H+ + PPi + GMP  (cytosol)

(aminomethyl)phosphonate degradation
1. GMP:diphosphate 5-phospho-alpha-D-ribosyltransferase (rxn00915_c0), EC 2.4.2.22
   PRPP + Guanine -> H+ + PPi + GMP  (cytosol)

glyphosate degradation III
1. GMP:diphosphate 5-phospho-alpha-D-ribosyltransferase (rxn00915_c0), EC 2.4.2.22
   PRPP + Guanine -> H+ + PPi + GMP  (cytosol)

L-threonine biosynthesis
1. O-phospho-L-homoserine phosphate-lyase (adding water;L-threonine-forming) (rxn01069_c0), EC 4.2.3.1
   H2O + O-Phospho-L-homoserine <-> Phosphate + L-Threonine  (cytosol)
   Genes: k141_22741_5011_6315
2. O-Phospho-4-hydroxy-L-threonine phospho-lyase (adding water) (rxn03446_c0), EC 4.2.3.1
   H2O + 4-(Phosphonooxy)-threonine <-> Phosphate + 4-Hydroxy-L-threonine  (cytosol)
   Genes: k141_22741_5011_6315

THRBIOSYN-GS
1. O-phospho-L-homoserine phosphate-lyase (adding water;L-threonine-forming) (rxn01069_c0), EC 4.2.3.1
   H2O + O-Phospho-L-homoserine <-> Phosphate + L-Threonine  (cytosol)
   Genes: k141_22741_5011_6315
2. O-Phospho-4-hydroxy-L-threonine phospho-lyase (adding water) (rxn03446_c0), EC 4.2.3.1
   H2O + 4-(Phosphonooxy)-threonine <-> Phosphate + 4-Hydroxy-L-threonine  (cytosol)
   Genes: k141_22741_5011_6315

UDP-beta-L-arabinose biosynthesis I (from UDP-alpha-D-xylose)
1. UDP-L-arabinose 4-epimerase (rxn01075_c0), EC 5.1.3.5
   UDP-L-arabinose <-> UDP-xylose  (cytosol)
   Genes: k141_39206_3151_4110

4-deoxy-L-threo-hex-4-enopyranuronate degradation
1. 2-Dehydro-3-deoxy-D-gluconate:NAD+ 5-oxidoreductase (rxn01124_c0), EC 1.1.1.125
   NAD + 2-keto-3-deoxygluconate <-> H+ + NADH + 2,5-Diketo-3-deoxy-D-gluconate  (cytosol)
   Genes: k141_122456_127_972

3,6-anhydro-alpha-L-galactopyranose degradation
1. 2-Dehydro-3-deoxy-D-gluconate:NAD+ 5-oxidoreductase (rxn01124_c0), EC 1.1.1.125
   NAD + 2-keto-3-deoxygluconate <-> H+ + NADH + 2,5-Diketo-3-deoxy-D-gluconate  (cytosol)
   Genes: k141_122456_127_972

2-deoxy-D-glucose 6-phosphate degradation
1. 2-Dehydro-3-deoxy-D-gluconate:NAD+ 5-oxidoreductase (rxn01124_c0), EC 1.1.1.125
   NAD + 2-keto-3-deoxygluconate <-> H+ + NADH + 2,5-Diketo-3-deoxy-D-gluconate  (cytosol)
   Genes: k141_122456_127_972
2. 2-deoxy-D-gluconate 3-dehydrogenase (rxn02842_c0), EC 1.1.1.125
   NAD + 2-Deoxy-D-gluconate <-> H+ + NADH + 3-Dehydro-2-deoxy-D-gluconate  (cytosol)
   Genes: k141_122456_127_972

trehalose degradation VI (periplasmic)
1. D-glucose 1-epimerase (rxn01171_c0), EC 5.1.3.3
   D-Glucose <-> beta-D-Glucose  (cytosol)
   Genes: k141_52029_1760_2773
2. aldose-1-epimerase (rxn08582_c0), EC 5.1.3.3
   beta D-Galactose <-> Galactose  (cytosol)
   Genes: k141_52029_1760_2773

purine nucleobases degradation I (anaerobic)
1. 5-Formiminotetrahydrofolate ammonia-lyase (cyclizing) (rxn01654_c0), EC 4.3.1.4
   2 H+ + 5-Formiminotetrahydrofolate -> NH3 + 5-10-Methenyltetrahydrofolate  (cytosol)
   Genes: k141_3248_1658_2557
2. 5,10-Methenyltetrahydrofolate 5-hydrolase(decyclizing) (rxn01211_c0), EC 3.5.4.9
   H2O + 5-10-Methenyltetrahydrofolate <-> H+ + 10-Formyltetrahydrofolate  (cytosol)
   Genes: k141_206544_1696_2559

tetrahydrofolate salvage from 5,10-methenyltetrahydrofolate
1. 5,10-Methenyltetrahydrofolate 5-hydrolase(decyclizing) (rxn01211_c0), EC 3.5.4.9
   H2O + 5-10-Methenyltetrahydrofolate <-> H+ + 10-Formyltetrahydrofolate  (cytosol)
   Genes: k141_206544_1696_2559

chorismate biosynthesis from 3-dehydroquinate
1. Phosphoenolpyruvate:3-phosphoshikimate 5-O-(1-carboxyvinyl)-transferase (rxn02476_c0), EC 2.5.1.19
   Phosphoenolpyruvate + 3-phosphoshikimate <-> Phosphate + 5-O--1-Carboxyvinyl-3-phosphoshikimate  (cytosol)
   Genes: k141_153312_351_1574
2. 5-O-(1-Carboxyvinyl)-3-phosphoshikimate phosphate-lyase (chorismate-forming) (rxn01255_c0), EC 4.2.3.5, 4.6.1.4
   5-O--1-Carboxyvinyl-3-phosphoshikimate -> Phosphate + Chorismate  (cytosol)
   Genes: k141_153312_1573_2640

L-methionine biosynthesis I
1. Succinyl-CoA:L-homoserine O-succinyltransferase (rxn01304_c0), EC 2.3.1.46
   Succinyl-CoA + L-Homoserine -> CoA + O-Succinyl-L-homoserine  (cytosol)
   Genes: k141_28172_1315_404

pyrimidine ribonucleosides degradation
1. Uridine:phosphate alpha-D-ribosyltransferase (rxn01366_c0), EC 2.4.2.2, 2.4.2.3
   Phosphate + Uridine <-> Uracil + Ribose 1-phosphate  (cytosol)
   Genes: k141_35653_6840_6103
2. 5-fluorouridine:phosphate alpha-D-ribosyltransferase (rxn11757_c0), EC 2.4.2.2, 2.4.2.3
   Ribose 1-phosphate + 5-FU <-> Phosphate + 5-Fluorouridine  (cytosol)
   Genes: k141_35653_6840_6103